One subsystem of AGORA2 Escherichia coli EC4013, a genome-scale metabolic model of Escherichia coli EC4013, version 2.01: 184 reactions and 4 genes (part 1 of 2).

reaction | equation | compartment | EC | gene rule | PMID
1-hydroxy S-ibuprofen beta-glucuronidase | 1-hydroxy S-ibuprofen-glucuronide + Water => 1-hydroxy S-ibuprofen + D-glucuronate + proton | cytosol | - | 1005529.3.2352_56.peg or 1005529.3.2353_56.peg | -
1-OH-midazolam-glucuronide beta-glucuronidase | 1-OH-midazolam-glucuronide + Water => 1-OH-midazolam + D-glucuronate | cytosol | - | 1005529.3.2352_56.peg or 1005529.3.2353_56.peg | -
2-hydroxy-atorvastatin-acyl-glucuronide beta-glucuronidase | 2-hydroxy-atorvastatin-acyl-glucuronide + Water => 2-hydroxy-atorvastatin-acid / ortho-hydroxy-atorvastatin acid + D-glucuronate + proton | cytosol | - | 1005529.3.2352_56.peg or 1005529.3.2353_56.peg | -
2-hydroxy-atorvastatin-lactone-glucuronide beta-glucuronidase | 2-hydroxy-atorvastatin-lactone-glucuronide + Water => 2-hydroxy-atorvastatin-lactone / ortho-hydroxy-atorvastatin lactone + D-glucuronate | cytosol | - | 1005529.3.2352_56.peg or 1005529.3.2353_56.peg | -
2-hydroxy-S-ibuprofen beta-glucuronidase | 2-hydroxy S-ibuprofen-glucuronide + Water => 2-hydroxy-S-ibuprofen + D-glucuronate + proton | cytosol | - | 1005529.3.2352_56.peg or 1005529.3.2353_56.peg | -
2-Hydroxy Carbamazepine Glucuronide beta-glucuronidase | 2-Hydroxy Carbamazepine Glucuronide + Water => 2-Hydroxycarbamazepine + D-glucuronate | cytosol | - | 1005529.3.2352_56.peg or 1005529.3.2353_56.peg | -
2-Hydroxymetronidazole Glucuronide beta-glucuronidase | 2-Hydroxymetronidazole Glucuronide + Water => 2-Hydroxymetronidazole + D-glucuronate | cytosol | - | 1005529.3.2352_56.peg or 1005529.3.2353_56.peg | -
3-hydroxy S-ibuprofen beta-glucuronidase | 3-hydroxy S-ibuprofen-glucuronide + Water => 3-hydroxy S-ibuprofen + D-glucuronate + proton | cytosol | - | 1005529.3.2352_56.peg or 1005529.3.2353_56.peg | -
3-Hydroxy Carbamazepine Glucuronide beta-glucuronidase | 3-Hydroxy Carbamazepine Glucuronide + Water => 3-Hydroxycarbamazepine + D-glucuronate | cytosol | - | 1005529.3.2352_56.peg or 1005529.3.2353_56.peg | -
3-Hydroxydesloratadine Glucuronide beta-glucuronidase | 3-Hydroxydesloratadine Glucuronide + Water => 3-Hydroxydesloratadine + D-glucuronate | cytosol | - | 1005529.3.2352_56.peg or 1005529.3.2353_56.peg | -
3-Hydroxy N-Desethylamiodarone Glucuronide (3-Hydroxy_MDEA_Glc) (M15) beta-glucuronidase | 3-Hydroxy N-Desethylamiodarone Glucuronide (3-Hydroxy_MDEA_Glc) (M15) + Water => 3-Hydroxy N-Desethylamiodarone (3-Hydroxy_MDEA) (M8) + D-glucuronate | cytosol | - | 1005529.3.2352_56.peg or 1005529.3.2353_56.peg | -
3-Hydroxymorphinan O-Glucuronide beta-glucuronidase | 3-Hydroxymorphinan O-Glucuronide + Water => 3-Hydroxymorphinan + D-glucuronate | cytosol | - | 1005529.3.2352_56.peg or 1005529.3.2353_56.peg | -
4-Dehydroxytempol 1-O-Glucuronide beta-glucuronidase | 4-Dehydroxytempol 1-O-Glucuronide + Water => 4-Dehydroxytempol + D-glucuronate + proton | cytosol | - | 1005529.3.2352_56.peg or 1005529.3.2353_56.peg | -
4-OH-midazolam-glucuronide beta-glucuronidase | 4-OH-midazolam-glucuronide + Water => 4-OH-midazolam + D-glucuronate | cytosol | - | 1005529.3.2352_56.peg or 1005529.3.2353_56.peg | -
4-Hydroxydiclofenac Glucuronide beta-glucuronidase | 4-Hydroxydiclofenac Glucuronide + Water => 4-Hydroxydiclofenac + D-glucuronate + proton | cytosol | - | 1005529.3.2352_56.peg or 1005529.3.2353_56.peg | -
4-Hydroxybenzyl Ketoprofen Glucuronide beta-glucuronidase | 4-Hydroxybenzyl Ketoprofen Glucuronide + Water => 4-Hydroxybenzyl Ketoprofen + D-glucuronate + proton | cytosol | - | 1005529.3.2352_56.peg or 1005529.3.2353_56.peg | -
4-Hydroxy Levamisole Glucuronide beta-glucuronidase | 4-Hydroxy Levamisole Glucuronide + Water => 4-Hydroxy Levamisole (M1) + D-glucuronate | cytosol | - | 1005529.3.2352_56.peg or 1005529.3.2353_56.peg | -
4-Hydroxymethamphetamine Glucuronide beta-glucuronidase | 4-Hydroxymethamphetamine Glucuronide + Water => 4-Hydroxymethamphetamine + D-glucuronate + proton | cytosol | - | 1005529.3.2352_56.peg or 1005529.3.2353_56.peg | -
4-Hydroxypropranolol Glucuronide beta-glucuronidase | 4-Hydroxypropranolol Glucuronide + Water => 4-Hydroxypropanolol + D-glucuronate | cytosol | - | 1005529.3.2352_56.peg or 1005529.3.2353_56.peg | -
4-Hydroxy Triazolam Glucuronide beta-glucuronidase | 4-Hydroxy Triazolam Glucuronide + Water => 4-Hydroxytriazolam + D-glucuronate | cytosol | - | 1005529.3.2352_56.peg or 1005529.3.2353_56.peg | -
4-Hydroxyvoriconazole Glucuronide beta-glucuronidase | 4-Hydroxyvoriconazole Glucuronide + Water => 4-Hydroxyvoriconazole + D-glucuronate + proton | cytosol | - | 1005529.3.2352_56.peg or 1005529.3.2353_56.peg | -
5-hydroxy-fluvastatin-glucuronide beta-glucuronidase | 5-hydroxy-fluvastatin-glucuronide + Water => 5-hydroxy-fluvastatin + D-glucuronate | cytosol | - | 1005529.3.2352_56.peg or 1005529.3.2353_56.peg | -
5-Hydroxy-Sulfapyridine-O-Glucuronide beta-glucuronidase | 5-Hydroxy-Sulfapyridine-O-Glucuronide + Water => 5-Hydroxy-Sulfapyridine + D-glucuronate + proton | cytosol | - | 1005529.3.2352_56.peg or 1005529.3.2353_56.peg | -
6-beta-OH-gliclazide-glucuronide beta-glucuronidase | 6-beta-OH-gliclazide-glucuronide + Water => 6-beta-OH-gliclazide + D-glucuronate | cytosol | - | 1005529.3.2352_56.peg or 1005529.3.2353_56.peg | -
6-hydroxy-fluvastatin-glucuronide beta-glucuronidase | 6-hydroxy-fluvastatin-glucuronide + Water => 6-hydroxy-fluvastatin + D-glucuronate | cytosol | - | 1005529.3.2352_56.peg or 1005529.3.2353_56.peg | -
7-beta-OH-gliclazide beta-glucuronidase | 7-beta-OH-gliclazide-glucuronide + Water => 7-beta-OH-gliclazide + D-glucuronate | cytosol | - | 1005529.3.2352_56.peg or 1005529.3.2353_56.peg | -
7-hydroxy-Efavirenz Glucuronide beta-glucuronidase | 7-hydroxy-Efavirenz Glucuronide + Water => 7-hydroxy-Efavirenz + D-glucuronate + proton | cytosol | - | 1005529.3.2352_56.peg or 1005529.3.2353_56.peg | -
8 14-Dihydroxyefavirenz Glucuronide beta-glucuronidase | 8,14-Dihydroxyefavirenz Glucuronide + Water => 8,14-Dihydroxyefavirenz + D-glucuronate + proton | cytosol | - | 1005529.3.2352_56.peg or 1005529.3.2353_56.peg | -
8-hydroxy-Efavirenz Glucuronide beta-glucuronidase | 8-hydroxy-Efavirenz Glucuronide + Water => 8-hydroxy-Efavirenz + D-glucuronate + proton | cytosol | - | 1005529.3.2352_56.peg or 1005529.3.2353_56.peg | -
5-aminosalicylic acid acetylation | 5-Aminosalicylic Acid (Mesalamine) + Acetyl-CoA => N-Acetyl-5-Aminosalicylic Acid + Coenzyme A | cytosol | - | 1005529.3.2167_48.peg | -
Acetaminophen glucuronide beta-glucuronidase | Acetaminophen glucuronide + Water => acetaminophen/ paracetamol + D-glucuronate | cytosol | - | 1005529.3.2352_56.peg or 1005529.3.2353_56.peg | -
Acetaminophen Glucuronide beta-glucuronidase | Acetaminophen Glucuronide + Water => acetaminophen/ paracetamol + D-glucuronate | cytosol | - | 1005529.3.2352_56.peg or 1005529.3.2353_56.peg | -
Acetyl 4-Aminobenzoylglycine Glucuronide beta-glucuronidase | Acetyl 4-Aminobenzoylglycine Glucuronide + Water => Acetyl 4-Aminobenzoylglycine + D-glucuronate | cytosol | - | 1005529.3.2352_56.peg or 1005529.3.2353_56.peg | -
Glycerone Phosphate Phosphohydrolase (Fostamatinib), periplasmatic | O2 [periplasm] + R788 (Fostamatinib) [periplasm] => Carbon dioxide [periplasm] + proton [cytosol] + hydrogenphosphate [cytosol] + R406 [periplasm] | several | - | - | -
4-Hydroxyalprazolam Glucuronide beta-glucuronidase | 4-Hydroxyalprazolam Glucuronide + Water => 4-Hydroxyalprazolam + D-glucuronate | cytosol | - | 1005529.3.2352_56.peg or 1005529.3.2353_56.peg | -
Alpha-Hydroxyalprazolam Glucuronide beta-glucuronidase | Alpha-Hydroxyalprazolam Glucuronide + Water => Alpha-Hydroxyalprazolam + D-glucuronate | cytosol | - | 1005529.3.2352_56.peg or 1005529.3.2353_56.peg | -
Desmethylalfentanil Glucuronide (AM14 Glucuronide) beta-glucuronidase | Desmethylalfentanil Glucuronide (AM14 Glucuronide) + Water => Desmethylalfentanil (AM14) + D-glucuronate + proton | cytosol | - | 1005529.3.2352_56.peg or 1005529.3.2353_56.peg | -
AM1c-glucuronide (cyclosporine) beta-glucuronidase | AM1c-glucuronide (cyclosporine) + Water => AM1c (cyclosporine) + D-glucuronate | cytosol | - | 1005529.3.2352_56.peg or 1005529.3.2353_56.peg | -
N-(4-Hydroxyphenyl)Propanamide Glucuronide (AM5 Glucuronide) beta-glucuronidase | N-(4-Hydroxyphenyl)Propanamide Glucuronide (AM5 Glucuronide) + Water => N-(4-Hydroxyphenyl)Propanamide (AM5) + D-glucuronate + proton | cytosol | - | 1005529.3.2352_56.peg or 1005529.3.2353_56.peg | -
Desmethylnoralfentanil Glucuronide (AM6 Glucuronide) beta-glucuronidase | Desmethylnoralfentanil Glucuronide (AM6 Glucuronide) + Water => Desmethylnoralfentanil (AM6) + D-glucuronate + proton | cytosol | - | 1005529.3.2352_56.peg or 1005529.3.2353_56.peg | -
Carboxylamiodarone Glucuronide (M19) beta-glucuronidase | Carboxylamiodarone Glucuronide (M19) + Water => Carboxylamiodarone (M12) + D-glucuronate + proton | cytosol | - | 1005529.3.2352_56.peg or 1005529.3.2353_56.peg | -
Amiodarone Glucuronide (M16) beta-glucuronidase | Amiodarone Glucuronide (M16) + Water => Amiodarone + D-glucuronate + proton | cytosol | - | 1005529.3.2352_56.peg or 1005529.3.2353_56.peg | -
Amantadine M6 Glucuronide beta-glucuronidase | Amantadine M6 Glucuronide + Water => Oxidation Product Of M3 M6 + D-glucuronate | cytosol | - | 1005529.3.2352_56.peg or 1005529.3.2353_56.peg | -
4-Aminobenzoylglycine Glucuronide beta-glucuronidase | 4-Aminobenzoylglycine Glucuronide + Water => 4-Aminobenzoylglycine + D-glucuronate | cytosol | - | 1005529.3.2352_56.peg or 1005529.3.2353_56.peg | -
atorvastatin-acyl-glucuronide / G2 beta-glucuronidase | atorvastatin-acyl-glucuronide / G2 => atorvastatin-lactone + D-glucuronate | cytosol | - | 1005529.3.2352_56.peg or 1005529.3.2353_56.peg | -
atorvastatin-ether-glucuronide -G1 beta-glucuronidase | atorvastatin-ether-glucuronide -G1 + 2 Water => atorvastatin-acid + 2 D-glucuronate | cytosol | - | 1005529.3.2352_56.peg or 1005529.3.2353_56.peg | -
atorvastatin-lactone-ether-glucuronide / G3 beta-glucuronidase | atorvastatin-lactone-ether-glucuronide / G3 + Water => atorvastatin-lactone + D-glucuronate | cytosol | - | 1005529.3.2352_56.peg or 1005529.3.2353_56.peg | -
Bis-(P-Hydroxy-Phenyl)-Pyridyl-2-Methane Glucuronide beta-glucuronidase | Bis-(P-Hydroxy-Phenyl)-Pyridyl-2-Methane Glucuronide + Water => (Bis-(P-Hydroxyphenyl)-Pyridyl-2-Methane + D-glucuronate + proton | cytosol | - | 1005529.3.2352_56.peg or 1005529.3.2353_56.peg | -
BILR M10 beta-glucuronidase | BILR M10 + Water => BILR 355 + D-glucuronate + proton | cytosol | - | 1005529.3.2352_56.peg or 1005529.3.2353_56.peg | -
BILR M12 beta-glucuronidase | BILR M12 + Water => BILR M7 + D-glucuronate + proton | cytosol | - | 1005529.3.2352_56.peg or 1005529.3.2353_56.peg | -
BILR M15 beta-glucuronidase | BILR M15 + Water => BILR M14 + D-glucuronate + proton | cytosol | - | 1005529.3.2352_56.peg or 1005529.3.2353_56.peg | -
BILR M16 beta-glucuronidase | BILR M16 + Water => BILR 355 + D-glucuronate + proton | cytosol | - | 1005529.3.2352_56.peg or 1005529.3.2353_56.peg | -
Bosentan Glucuronide beta-glucuronidase | Bosentan Glucuronide + Water => Bosentan + D-glucuronate + proton | cytosol | - | 1005529.3.2352_56.peg or 1005529.3.2353_56.peg | -
Benzoic Acid Glucuronide beta-glucuronidase | Benzoic Acid Glucuronide + Water => benzoate + D-glucuronate + proton | cytosol | - | 1005529.3.2352_56.peg or 1005529.3.2353_56.peg | -
Chloramphenicol Microbiota nitroreduction, periplasmatic | Chloramphenicol [periplasm] + proton [cytosol] + Nicotinamide adenine dinucleotide phosphate - reduced [cytosol] <=> Water [cytosol] + Nicotinamide adenine dinucleotide phosphate [cytosol] + Nitrosochloramphenicol [periplasm] | several | - | - | -
S-carboxy ibuprofen beta-glucuronidase | S-carboxy ibuprofen glucuronide + Water => S-carboxy ibuprofen + D-glucuronate + proton | cytosol | - | 1005529.3.2352_56.peg or 1005529.3.2353_56.peg | -
Carbamazepine Glucuronide beta-glucuronidase | Carbamazepine Glucuronide + Water => Carbamazepine + D-glucuronate | cytosol | - | 1005529.3.2352_56.peg or 1005529.3.2353_56.peg | -
Cytochrome Cbb3 oxidase (Ubiquinol), periplasmatic | 4 proton [cytosol] + 0.5 O2 [cytosol] + Ubiquinol-8 [cytosol] => Water [cytosol] + 4 proton [periplasm] + Ubiquinone-8 [cytosol] | several | - | - | -
CD6168 Glucuronide beta-glucuronidase | CD6168 Glucuronide + Water => CD6168 + D-glucuronate + 2 proton | cytosol | - | 1005529.3.2352_56.peg or 1005529.3.2353_56.peg | -
Chloramphenicol 3-Glucuronide beta-glucuronidase | Chloramphenicol 3-Glucuronide + Water => Chloramphenicol + D-glucuronate | cytosol | - | 1005529.3.2352_56.peg or 1005529.3.2353_56.peg | -
Carboxycelecoxib Glucuronide beta-glucuronidase | Carboxycelecoxib Glucuronide + Water => Carboxycelecoxib + D-glucuronate + proton | cytosol | - | 1005529.3.2352_56.peg or 1005529.3.2353_56.peg | -
Celecoxib Glucuronide beta-glucuronidase | Celecoxib Glucuronide + Water => Celecoxib + D-glucuronate | cytosol | - | 1005529.3.2352_56.peg or 1005529.3.2353_56.peg | -
Clopidogrel Acyl-Beta-D-Glucuronide beta-glucuronidase | Clopidogrel Acyl-Beta-D-Glucuronide + Water => Clopidogrel Carboxylic Acid + D-glucuronate | cytosol | - | 1005529.3.2352_56.peg or 1005529.3.2353_56.peg | -
cerivastatin-M1-glucuronide beta-glucuronidase | cerivastatin-M1-glucuronide + Water => cerivastatin-M1 + D-glucuronate | cytosol | - | 1005529.3.2352_56.peg or 1005529.3.2353_56.peg | -
cerivastatin-M23-glucuronide beta-glucuronidase | cerivastatin-M23-glucuronide + Water => cerivastatin-M23 + D-glucuronate | cytosol | - | 1005529.3.2352_56.peg or 1005529.3.2353_56.peg | -
Clonazepam Microbiota nitroreduction, periplasmatic | Clonazepam [periplasm] + 3 proton [cytosol] + 3 Nicotinamide adenine dinucleotide phosphate - reduced [cytosol] <=> 7-Aminoclonazepam [periplasm] + 2 Water [cytosol] + 3 Nicotinamide adenine dinucleotide phosphate [cytosol] | several | - | - | -
Deaminated Amiodarone Glucuronide (M14) beta-glucuronidase | Deaminated Amiodarone Glucuronide (M14) + Water => Deaminated Amiodarone (M5) + D-glucuronate | cytosol | - | 1005529.3.2352_56.peg or 1005529.3.2353_56.peg | -
Diclofenac Acyl Glucuronide beta-glucuronidase | Diclofenac Acyl Glucuronide + Water => Diclofenac + D-glucuronate + proton | cytosol | - | 1005529.3.2352_56.peg or 1005529.3.2353_56.peg | -
Di-N-Desethylamiodarone Glucuronide Conjugate (DDEA_Glc) beta-glucuronidase | Di-N-Desethylamiodarone Glucuronide Conjugate (DDEA_Glc) + Water => Di-N-Desethylamiodarone (DDEA) + D-glucuronate | cytosol | - | 1005529.3.2352_56.peg or 1005529.3.2353_56.peg | -
Desmethylastemozole Glucuronide beta-glucuronidase | Desmethylastemozole Glucuronide + Water => Desmethylastemizole + D-glucuronate | cytosol | - | 1005529.3.2352_56.peg or 1005529.3.2353_56.peg | -
Digoxin 16-Glucuronide beta-glucuronidase | Digoxin 16-Glucuronide + Water => Digoxin + D-glucuronate + proton | cytosol | - | 1005529.3.2352_56.peg or 1005529.3.2353_56.peg | -
Deleobuvir Glucuronide beta-glucuronidase | Deleobuvir Glucuronide + Water => Deleobuvir + D-glucuronate + 2 proton | cytosol | - | 1005529.3.2352_56.peg or 1005529.3.2353_56.peg | -
Donepezil Metabolite M11 beta-glucuronidase | Donepezil Metabolite M11 + Water => 6-O-Desmethyldonepezil + D-glucuronate | cytosol | - | 1005529.3.2352_56.peg or 1005529.3.2353_56.peg | -
Donepezil Metabolite M12 beta-glucuronidase | Donepezil Metabolite M12 + Water => 5-O-Desmethyl Donepezil + D-glucuronate | cytosol | - | 1005529.3.2352_56.peg or 1005529.3.2353_56.peg | -
Donepezil Metabolite M13 beta-glucuronidase | Donepezil Metabolite M13 + Water => Donepezil Metabolite M9 + D-glucuronate | cytosol | - | 1005529.3.2352_56.peg or 1005529.3.2353_56.peg | -
Donepezil Metabolite M14 beta-glucuronidase | Donepezil Metabolite M14 + Water => Donepezil Metabolite M9 + D-glucuronate | cytosol | - | 1005529.3.2352_56.peg or 1005529.3.2353_56.peg | -
Etravarine Dihydroxylated Glucuronide beta-glucuronidase | Etravarine Dihydroxylated Glucuronide + Water => Etravarine Dihydroxylated (M4, M5, M6) + D-glucuronate + proton | cytosol | - | 1005529.3.2352_56.peg or 1005529.3.2353_56.peg | -
Dihydroxyvoriconazole Glucuronide beta-glucuronidase | Dihydroxyvoriconazole Glucuronide + Water => Dihydroxyvoriconazole + D-glucuronate + proton | cytosol | - | 1005529.3.2352_56.peg or 1005529.3.2353_56.peg | -
Dextrorphan O-Glucuronide beta-glucuronidase | Dextrorphan O-Glucuronide + Water => Dextrorphan + D-glucuronate + proton | cytosol | - | 1005529.3.2352_56.peg or 1005529.3.2353_56.peg | -
Efavirenz Glucuronide beta-glucuronidase | Efavirenz Glucuronide + Water => Efavirenz + D-glucuronate + proton | cytosol | - | 1005529.3.2352_56.peg or 1005529.3.2353_56.peg | -
Eltrombopag Glucuronide (M2) beta-glucuronidase | Eltrombopag Glucuronide (M2) + Water => Eltrombopag + D-glucuronate + proton | cytosol | - | 1005529.3.2352_56.peg or 1005529.3.2353_56.peg | -
Eltrombopag M4 (Glucuronide Conjugate) beta-glucuronidase | Eltrombopag M4 (Glucuronide Conjugate) + Water => D-glucuronate + proton + Sb_Y (Intermediate Of M4) | cytosol | - | 1005529.3.2352_56.peg or 1005529.3.2353_56.peg | -
Estradiol-17-glucuronide beta-glucuronidase | 17beta-estradiol 3-glucosiduronic acid + Water => Estradiol c + D-glucuronate + proton | cytosol | - | 1005529.3.2352_56.peg or 1005529.3.2353_56.peg | -
Estriol-16-glucuronide beta-glucuronidase | 16-Glucuronide-estriol + Water => Estriol c + D-glucuronate + proton | cytosol | - | 1005529.3.2352_56.peg or 1005529.3.2353_56.peg | -
Estrone-3-glucuronide beta-glucuronidase | estrone 3-glucosiduronic acid + Water => Estrone cytosol + D-glucuronate + proton | cytosol | - | 1005529.3.2352_56.peg or 1005529.3.2353_56.peg | -
Ezetimibe Glucuronide beta-glucuronidase | Ezetimibe Glucuronide + Water => Ezetimibe + D-glucuronate | cytosol | - | 1005529.3.2352_56.peg or 1005529.3.2353_56.peg | -
Cytosine Deaminase (5-Fluorocytosine) | 5-Fluorocytosine + Water + proton => 5-Fluorouracil + Ammonium | cytosol | - | 1005529.3.665.peg | -
Cytosine Deaminase (5-Fluorocytosine), periplasmatic | 5-Fluorocytosine + Water + proton => 5-Fluorouracil + Ammonium | periplasm | - | - | -
fluvstatin-glucuronide beta-glucuronidase | fluvstatin-glucuronide + Water => fluvastatin + D-glucuronate | cytosol | - | 1005529.3.2352_56.peg or 1005529.3.2353_56.peg | -
des-isopropyl-dihydro-fluvastatin-tetranor-glucuronide beta-glucuronidase | des-isopropyl-dihydro-fluvastatin-tetranor-glucuronide + Water => des-isopropyl-dihydro-fluvastatin-tetranor + D-glucuronate | cytosol | - | 1005529.3.2352_56.peg or 1005529.3.2353_56.peg | -
Galantamine Glucuronide beta-glucuronidase | Galantamine Glucuronide + Water => D-glucuronate + Galantamine | cytosol | - | 1005529.3.2352_56.peg or 1005529.3.2353_56.peg | -
Gemfibrozil 1-O-Beta-Glucuronide beta-glucuronidase | Gemfibrozil 1-O-Beta-Glucuronide + Water => D-glucuronate + Gemfibrozil + proton | cytosol | - | 1005529.3.2352_56.peg or 1005529.3.2353_56.peg | -
M3 Glucuronide beta-glucuronidase | M3 Glucuronide + Water => D-glucuronate + Gemfibrozil M3 (Benzoic Acid Metabolite) + proton | cytosol | - | 1005529.3.2352_56.peg or 1005529.3.2353_56.peg | -
M2 Glucuronide beta-glucuronidase | M2 Glucuronide + Water => D-glucuronate + Gemfibrozil M2 (Benzyl Alcohol Metabolite) + proton | cytosol | - | 1005529.3.2352_56.peg or 1005529.3.2353_56.peg | -

Subsystem: Drug metabolism